reductive acetyl coenzyme A pathway I (homoacetogenic bacteria) in Lactiplantibacillus plantarum WCFS1
Subsystem of LPL_RA7 (Devlin-Moyer/macaw), a genome-scale metabolic model of Lactiplantibacillus plantarum WCFS1. It holds 4 reactions and 3 genes.

- (-)CH2H4folate + NADP+ ⇌ 5-10-METHENYL-THF-GLU-N + NADPH in the system. 5,10-methylenetetrahydrofolate:NADP+ oxidoreductase;methylenetetrahydrofolate dehydrogenase;NADP-dependent methylenetetrahydrofolate dehydrogenase;NADP-dependent methylene tetrahydrofolate dehydrogenase;NADP+-dependent methylenetetrahydrofolate dehydrogenase (EC 1.5.1.5), encoded by lp_1599.
- 5-10-METHENYL-THF-GLU-N + H2O ⇌ FORMYL-THF-GLU-N + H+ in the system. 5,10-methenyl-tetrahydropteroyl-[gamma-Glu] 5-hydrolase (decyclizing);methenyl tetrahydrofolate cyclohydrolase;5,10-methenyltetrahydrofolate 5-hydrolase (decyclizing);methenyltetrahydrofolate cyclohydrolase (EC 3.5.4.9), encoded by lp_1599.
- ATP + formate + H4PteGlun → ADP + FORMYL-THF-GLU-N + phosphate in the system. formate:tetrahydropteroylpolyglutamate ligase;formyltetrahydrofolate synthetase;formate--tetrahydrofolate ligase;formate:tetrahydrofolate ligase;formate-tetrahydrofolate ligase (EC 6.3.4.3), encoded by lp_1779.
- (-)CH2H4folate + NADH + H+ → 5-METHYL-THF-GLU-N + NAD+ in the system. 5,10-methylenetetrahydrofolate reductase;methylene tetrahydrofolate reductase (EC 1.5.1.20), encoded by lp_1374.

Genes: lp_1599, lp_1779, lp_1374